Path2Models BMID000000141939: Reactions with no subsystem (part 1 of 6)
Organism: Actinosynnema mirum (strain ATCC 29888 / DSM 43827 / NBRC 14064 / IMRU 3971)
850 reactions and 834 genes.

1. Cystathionine L-homocysteine-lyase (deaminating), EC 4.4.1.8
   H2O + cystathionine <-> homocysteine zwitterion + NH4(+) + pyruvate  (intracellular)
   Genes: Amir_2967
   KEGG R01285

2. MNXR37037_i, EC 4.3.1.6
   H(+) + NH4(+) + acryloyl-CoA(4-) <-> H(+) + β-alanyl-CoA  (intracellular)
   Genes: MetaCyc_GH7R_3445_MONOMER

3. L-glutamate:ferredoxin oxidoreductase (deaminating), EC 1.4.7.1
   3 H(+) + NH4(+) + 2 reduced ferredoxin + 2-oxoglutarate <-> 2 oxidized ferredoxin + H2O + L-glutamate  (intracellular)
   Genes: MetaCyc_GH7R_5755_MONOMER
   KEGG R10086

4. plastocyanin:ferredoxin oxidoreductase (light-dependent), EC 1.97.1.12
   reduced ferredoxin + an oxidized plastocyanin <-> oxidized ferredoxin + hnu + a reduced plastocyanin  (intracellular)
   KEGG R09542

5. MNXR26753_i, EC 1.10.3.9
   2 plastoquinol-9 + dioxygen <-> 2 plastoquinone-9 + 2 H2O + 4 hnu  (intracellular)
   Genes: MetaCyc_GH7R_6753_MONOMER

6. Plastoquinol:oxidized-plastocyanin oxidoreductase, EC 1.10.9.1, 1.10.99.1
   2 H(+) + plastoquinol-9 + 2 an oxidized plastocyanin <-> 4 H(+) + plastoquinone-9 + 2 a reduced plastocyanin  (intracellular)
   KEGG R08409

7. MNXR62581_i, EC 1.6.5.2
   H(+) + plastoquinone-9 + NADPH <-> plastoquinol-9 + NADP(+)  (intracellular)
   Genes: MetaCyc_GH7R_143_MONOMER

8. MNXR22015_i, EC 1.3.5.5
   plastoquinol-9 + 9,9',15-tri-cis-zeta-carotene <-> plastoquinone-9 + 15,9'-di-cis-phytofluene  (intracellular)
   Genes: MetaCyc_GH7R_1436_MONOMER or MetaCyc_GH7R_3858_MONOMER

9. MNXR22014_i, EC 1.3.5.5
   plastoquinol-9 + 15,9'-di-cis-phytofluene <-> plastoquinone-9 + 15-cis-phytoene  (intracellular)
   Genes: MetaCyc_GH7R_1436_MONOMER or MetaCyc_GH7R_3858_MONOMER

10. MNXR21412_i, EC 1.3.5.5
   2 plastoquinol-9 + 9,9',15-tri-cis-zeta-carotene <-> 2 plastoquinone-9 + 15-cis-phytoene  (intracellular)
   Genes: MetaCyc_GH7R_1436_MONOMER or MetaCyc_GH7R_3858_MONOMER

11. MNXR62927_i, EC 2.5.1.32
   2 trans,trans,cis-Geranylgeranyl diphosphate <-> 2 diphosphate(3-) + 15-cis-phytoene  (intracellular)
   Genes: MetaCyc_GH7R_3860_MONOMER

12. MNXR24017_i, EC 2.7.7.73
   diphosphate(3-) + a carboxy-adenylated-[ThiS sulfur-carrier protein] <-> a ThiS sulfur-carrier protein + ATP  (intracellular)

13. MNXR24802_i, EC 2.8.1.10
   2-iminoacetate + 1-deoxy-D-xylulose 5-phosphate(2-) + a thiocarboxy-adenylated-[ThiS-Protein] <-> a ThiS sulfur-carrier protein + 2 H2O + (R,Z)- 2-(2-carboxy-4-methylthiazol-5(2H)-ylidene)ethyl phosphate  (intracellular)

14. MNXR62641_i, EC 2.5.1.3
   2 H(+) + 2-Methyl-4-amino-5-hydroxymethylpyrimidine diphosphate + (R,Z)- 2-(2-carboxy-4-methylthiazol-5(2H)-ylidene)ethyl phosphate <-> diphosphate(3-) + CO(2) + thiamine(1+) monophosphate(2-)  (intracellular)
   Genes: MetaCyc_GH7R_423_MONOMER

15. pyruvate:NAD+ 2-oxidoreductase (CoA-acetylating), EC 1.2.1.-, 1.2.1.51, 1.2.4.1, 1.8.1.4, 2.3.1.12
   CoA + pyruvate + NAD(+) <-> NADH(2-) + CO(2) + acetyl-CoA(4-)  (intracellular)
   Genes: Amir_1315 or Amir_1333 or Amir_1351 or Amir_2418 or Amir_5001 or Amir_5002 or Amir_5003 or Amir_6148 or Amir_6404 or Amir_6981 or Amir_6982 or Amir_6983 or MetaCyc_GH7R_6213_MONOMER
   KEGG R00209

16. Acetyl-CoA:carbon-dioxide ligase (ADP-forming), EC 6.4.1.2
   acetyl-CoA(4-) + Carboxybiotin-carboxyl-carrier protein <-> malonyl-CoA(5-) + Holo-[carboxylase]  (intracellular)
   Genes: Amir_6229 or Amir_6396
   KEGG R04386

17. biotin-carboxyl-carrier-protein:carbon-dioxide ligase (ADP-forming), EC 6.3.4.14
   ATP + bicarbonate + Holo-[carboxylase] <-> Carboxybiotin-carboxyl-carrier protein + ADP + phosphate  (intracellular)
   Genes: Amir_6229 or Amir_6396
   KEGG R04385

18. MNXR61853_i, EC 2.3.1.169
   CoA + a [methyl-Co(III) corrinoid Fe-S protein] + carbon monoxide <-> acetyl-CoA(4-) + a [Co(I) corrinoid Fe-S protein]  (intracellular)
   Genes: MetaCyc_GH7R_276_MONOMER

19. MNXR62395_i, EC 2.3.1.194
   H(+) + acetyl-CoA(4-) + malonyl-CoA <-> CoA + CO(2) + acetoacetyl-CoA  (intracellular)
   Genes: MetaCyc_GH7R_157_MONOMER

20. MNXR62429_i, EC 1.1.1.35
   H(+) + NADH(2-) + acetoacetyl-CoA <-> (S)-3-hydroxybutanoyl-CoA(4-) + NAD(+)  (intracellular)
   Genes: MetaCyc_GH7R_627_MONOMER or MetaCyc_GH7R_1583_MONOMER or MetaCyc_GH7R_3232_MONOMER or MetaCyc_GH7R_3326_MONOMER or MetaCyc_GH7R_4426_MONOMER or MetaCyc_GH7R_5731_MONOMER

21. MNXR61626_i, EC 1.1.1.157
   H(+) + NADPH + acetoacetyl-CoA <-> (S)-3-hydroxybutanoyl-CoA(4-) + NADP(+)  (intracellular)
   Genes: MetaCyc_GH7R_2118_MONOMER

22. MNXR64079_i, EC 1.1.1.100
   H(+) + a cis,cis-delta17,29-3-oxo-C48:2-[acp] + NADPH <-> a cis,cis-delta17,29-3-hydroxyC48:2-[acp] + NADP(+)  (intracellular)
   Genes: MetaCyc_GH7R_2225_MONOMER or MetaCyc_GH7R_5190_MONOMER or MetaCyc_GH7R_7049_MONOMER

23. MNXR64035_i, EC 1.1.1.100
   H(+) + a cis-delta9-3-oxo-C28:1-[acp] + NADPH <-> a cis-delta9-3-hydroxyC28:1-[acp] + NADP(+)  (intracellular)
   Genes: MetaCyc_GH7R_2225_MONOMER or MetaCyc_GH7R_5190_MONOMER or MetaCyc_GH7R_7049_MONOMER

24. NADPH:acceptor oxidoreductase, EC 1.6.99.1, 1.6.99.6
   H(+) + NADPH + an oxidized electron acceptor <-> AH2 + NADP(+)  (intracellular)
   Genes: MetaCyc_GH7R_1100_MONOMER or MetaCyc_GH7R_3435_MONOMER
   KEGG R00282

25. succinate:acceptor oxidoreductase, EC 1.3.99.1
   AH2 + fumarate(2-) <-> succinate(2-) + an oxidized electron acceptor  (intracellular)
   Genes: Amir_1426 or Amir_1427 or Amir_6462 or Amir_6463 or Amir_6464 or Amir_6465 or MetaCyc_GH7R_4387_MONOMER or MetaCyc_GH7R_1463_MONOMER or MetaCyc_GH7R_6530_MONOMER or MetaCyc_GH7R_6531_MONOMER
   KEGG R00412

26. MNXR62000_i
   pyruvate + AH2 <-> (S)-lactate + an oxidized electron acceptor  (intracellular)
   Genes: MetaCyc_GH7R_3888_MONOMER

27. NADH:acceptor oxidoreductase, EC 1.6.99.3, 1.6.99.5
   H(+) + NADH(2-) + an oxidized electron acceptor <-> AH2 + NAD(+)  (intracellular)
   Genes: MetaCyc_GH7R_6743_MONOMER or MetaCyc_GH7R_6744_MONOMER or MetaCyc_GH7R_6745_MONOMER or MetaCyc_GH7R_6747_MONOMER or MetaCyc_GH7R_6751_MONOMER or MetaCyc_GH7R_6729_MONOMER or MetaCyc_GH7R_335_MONOMER or MetaCyc_GH7R_6740_MONOMER or MetaCyc_GH7R_6741_MONOMER or MetaCyc_GH7R_6742_MONOMER or MetaCyc_GH7R_6746_MONOMER or MetaCyc_GH7R_6748_MONOMER or MetaCyc_GH7R_6750_MONOMER or MetaCyc_GH7R_6752_MONOMER
   KEGG R00281

28. MNXR57578_i, EC 4.1.99.19
   2 H(+) + 2-iminoacetate + 5'-deoxyadenosine + L-methionine zwitterion + 4-methylphenol + an oxidized electron acceptor <-> S-adenosyl-L-methionine + AH2 + L-tyrosine zwitterion  (intracellular)

29. MNXR62396_i, EC 1.97.1.-
   2 H2O + chlorite + an oxidized electron acceptor <-> H(+) + perchlorate + AH2  (intracellular)
   Genes: MetaCyc_GH7R_2084_MONOMER

30. Chlorite:acceptor oxidoreductase, EC 1.97.1.1
   H(+) + H2O + chlorite + an oxidized electron acceptor <-> AH2 + chlorate  (intracellular)
   KEGG R03575

31. MNXR63676_i
   AH2 + benzoylsuccinyl-CoA <-> 2-carboxymethyl-3-hydroxyphenylpropionyl-CoA + an oxidized electron acceptor  (intracellular)
   Genes: MetaCyc_GH7R_627_MONOMER or MetaCyc_GH7R_1583_MONOMER or MetaCyc_GH7R_3232_MONOMER or MetaCyc_GH7R_3326_MONOMER or MetaCyc_GH7R_4426_MONOMER or MetaCyc_GH7R_5731_MONOMER

32. donor:hydrogen-peroxide oxidoreductase, EC 1.11.1.16, 1.11.1.21, 1.11.1.7
   2 H2O + an oxidized electron acceptor <-> hydrogen peroxide + AH2  (intracellular)
   Genes: MetaCyc_GH7R_4243_MONOMER
   KEGG R03532

33. MNXR61977_i, EC 1.14.99.3
   2 H(+) + 3 AH2 + heme b + 3 dioxygen <-> Fe(2+) + 3 H2O + biliverdin(2-) + carbon monoxide + 3 an oxidized electron acceptor  (intracellular)
   Genes: MetaCyc_GH7R_3109_MONOMER

34. MNXR57577_i, EC 4.1.99.17
   3 H(+) + 5'-deoxyadenosine + formate + L-methionine zwitterion + 4-amino-2-methyl-5-phosphonatomethylpyrimidine(2-) + carbon monoxide <-> S-adenosyl-L-methionine + 5-amino-1-(5-phosphonato-D-ribosyl)imidazol-3-ium  (intracellular)
   Genes: MetaCyc_GH7R_441_MONOMER

35. MNXR36765_i, EC 2.1.1.131
   2 H(+) + precorrin-4(8-) + S-adenosyl-L-homocysteine <-> S-adenosyl-L-methionine + precorrin-3B  (intracellular)
   Genes: MetaCyc_GH7R_1822_MONOMER

36. MNXR37261_i, EC 1.14.13.83
   H2O + NAD(+) + precorrin-3B <-> H(+) + NADH(2-) + precorrin-3A(7-) + dioxygen  (intracellular)

37. 2-Propyn-1-al:NAD+ oxidoreductase, EC 1.2.1.3
   H2O + prop-2-ynal + NAD(+) <-> 2 H(+) + NADH(2-) + propynoate  (intracellular)
   Genes: Amir_1089
   KEGG R02940

38. 2-Oxoglutarate dehydrogenase complex, EC 1.2.1.52, 1.2.4.2, 1.8.1.4, 2.3.1.61
   CoA + 2-oxoglutarate + NAD(+) <-> NADH(2-) + CO(2) + succinyl-CoA(5-)  (intracellular)
   Genes: Amir_1315 or Amir_1350 or Amir_1351 or Amir_6148 or Amir_6404 or Amir_6664 or Amir_6665
   KEGG R08549

39. 2-oxoglutarate:[dihydrolipoyllysine-residue succinyltransferase]-lipoyllysine 2-oxidoreductase (decarboxylating, acceptor-succinylating), EC 1.2.4.2
   2 H(+) + 2-oxoglutarate + Enzyme N6-(lipoyl)lysine <-> CO(2) + [Dihydrolipoyllysine-residue succinyltransferase] S-succinyldihydrolipoyllysine  (intracellular)
   Genes: Amir_1315 or Amir_1350 or Amir_1351 or Amir_6148 or Amir_6404 or Amir_6664 or Amir_6665
   KEGG R01700

40. RXN-13158.c, EC 1.1.1.85
   NAD(+) + (2R,3S)-3-isopropylmalate(2-) <-> NADH(2-) + CO(2) + 4-methyl-2-oxopentanoate  (intracellular)
   Genes: Amir_6014 or MetaCyc_GH7R_6079_MONOMER
   KEGG R10052

41. MNXR22552_i, EC 1.1.1.-
   NADH(2-) + CO(2) + D-ribulose 5-phosphate(2-) <-> 6-phosphonatooxy-D-gluconate + NAD(+)  (intracellular)

42. MNXR63912_i, EC 1.6.5.3, 1.6.5.9
   H(+) + NADH(2-) + L-glutamine residue <-> an ubiquinol + NAD(+)  (intracellular)
   Genes: MetaCyc_GH7R_6743_MONOMER or MetaCyc_GH7R_6744_MONOMER or MetaCyc_GH7R_6745_MONOMER or MetaCyc_GH7R_6747_MONOMER or MetaCyc_GH7R_6751_MONOMER or MetaCyc_GH7R_6753_MONOMER

43. MNXR62045_i, EC 1.6.5.3
   5 H(+) + NADH(2-) + L-glutamine residue <-> 4 H(+) + an ubiquinol + NAD(+)  (intracellular)
   Genes: MetaCyc_GH7R_6728_MONOMER or MetaCyc_GH7R_6743_MONOMER or MetaCyc_GH7R_6744_MONOMER or MetaCyc_GH7R_6745_MONOMER or MetaCyc_GH7R_6747_MONOMER or MetaCyc_GH7R_6749_MONOMER or MetaCyc_GH7R_6751_MONOMER or MetaCyc_GH7R_6753_MONOMER

44. MNXR63900_i, EC 1.1.5.3
   L-glutamine residue + sn-glycerol 3-phosphate(2-) <-> an ubiquinol + glycerone phosphate  (intracellular)
   Genes: MetaCyc_GH7R_6477_MONOMER

45. MNXR61449_i, EC 1.10.2.2
   2 a reduced c-type cytochrome + L-glutamine residue <-> an ubiquinol + 2 ferricytochrome c  (intracellular)

46. MNXR64189_i, EC 1.3.5.1
   succinate(2-) + L-glutamine residue <-> an ubiquinol + fumarate(2-)  (intracellular)
   Genes: MetaCyc_GH7R_6528_MONOMER

47. MNXR62587_i, EC 1.10.3.10, 1.10.3.11
   5 H(+) + 2 H2O + 2 L-glutamine residue <-> 5 H(+) + 2 an ubiquinol + dioxygen  (intracellular)
   Genes: MetaCyc_GH7R_96_MONOMER

48. MNXR63984_i
   H(+) + an ubiquinol + (S)-1-pyrroline-5-carboxylate <-> L-proline + L-glutamine residue  (intracellular)
   Genes: MetaCyc_GH7R_1112_MONOMER or MetaCyc_GH7R_6816_MONOMER

49. MNXR63940_i, EC 1.7.99.4
   nitrite + H2O + L-glutamine residue <-> an ubiquinol + nitrate  (intracellular)
   Genes: MetaCyc_GH7R_2082_MONOMER or MetaCyc_GH7R_2084_MONOMER or MetaCyc_GH7R_2085_MONOMER

50. MNXR63906_i, EC 1.10.3.-
   4 H(+) + 2 H2O + 2 L-glutamine residue <-> 4 H(+) + 2 an ubiquinol + dioxygen  (intracellular)
   Genes: MetaCyc_GH7R_96_MONOMER

51. MNXR63948_i, EC 1.3.5.2, 1.3.99.11
   (S)-dihydroorotate + L-glutamine residue <-> an ubiquinol + orotate  (intracellular)
   Genes: MetaCyc_GH7R_5853_MONOMER

52. R09996
   dioxygen + dinitrogen <-> 2 nitric oxide  (intracellular)
   KEGG R09996

53. MNXR63083_i, EC 1.7.2.-
   3 H(+) + a reduced c-type cytochrome + nitric oxide <-> ferricytochrome c + hydroxylamine  (intracellular)

54. MNXR62051_i, EC 1.7.2.1
   H2O + nitric oxide + ferricytochrome c <-> 2 H(+) + nitrite + a reduced c-type cytochrome  (intracellular)
   Genes: MetaCyc_GH7R_4807_MONOMER

55. MNXR61999_i, EC 1.1.2.3
   (S)-lactate + 2 ferricytochrome c <-> 2 a reduced c-type cytochrome + pyruvate  (intracellular)
   Genes: MetaCyc_GH7R_3888_MONOMER

56. MNXR61914_i, EC 1.9.3.1
   2 H2O + 4 ferricytochrome c <-> 4 a reduced c-type cytochrome + dioxygen  (intracellular)
   Genes: MetaCyc_GH7R_1404_MONOMER or MetaCyc_GH7R_1410_MONOMER or MetaCyc_GH7R_1017_MONOMER or MetaCyc_GH7R_1405_MONOMER or MetaCyc_GH7R_2243_MONOMER or MetaCyc_GH7R_3771_MONOMER

57. MNXR62554_i, EC 1.7.2.4
   H2O + 2 ferricytochrome c + dinitrogen <-> 2 H(+) + 2 a reduced c-type cytochrome + dinitrogen oxide  (intracellular)

58. MNXR62050_i, EC 1.7.2.5
   H2O + 2 ferricytochrome c + dinitrogen oxide <-> 2 H(+) + 2 a reduced c-type cytochrome + 2 nitric oxide  (intracellular)

59. superoxide:superoxide oxidoreductase, EC 1.15.1.1
   2 H(+) + 2 superoxide <-> hydrogen peroxide + dioxygen  (intracellular)
   Genes: MetaCyc_GH7R_2109_MONOMER or MetaCyc_GH7R_3347_MONOMER or MetaCyc_GH7R_508_MONOMER or MetaCyc_GH7R_6348_MONOMER
   KEGG R00275

60. MNXR55404_i, EC 1.14.14.5
   H(+) + H2O + glycolaldehyde + flavin mononucleotide + HSO(3)(-) <-> 2-hydroxyethane-1-sulfonate + FMNH2 + dioxygen  (intracellular)
   Genes: MetaCyc_GH7R_4366_MONOMER or MetaCyc_GH7R_6982_MONOMER

61. MNXR55407_i, EC 1.14.14.5
   H(+) + butanal + H2O + flavin mononucleotide + HSO(3)(-) <-> FMNH2 + dioxygen + butane-1-sulfonate  (intracellular)
   Genes: MetaCyc_GH7R_4366_MONOMER or MetaCyc_GH7R_6982_MONOMER

62. MNXR62101_i, EC 1.16.8.1
   3 H(+) + flavin mononucleotide + 2 cob(I)yrinate a,c-diamide <-> FMNH2 + 2 cob(II)yrinic acid a,c diamide(4-)  (intracellular)
   Genes: MetaCyc_GH7R_620_MONOMER

63. MNXR63614_i, EC 6.3.5.11
   2 H2O + 2 ATP + 2 L-glutamine zwitterion + cobyrinate <-> 3 H(+) + 2 ADP + 2 L-glutamate + 2 phosphate + cob(II)yrinic acid a,c diamide(4-)  (intracellular)
   Genes: MetaCyc_GH7R_5487_MONOMER or MetaCyc_GH7R_5851_MONOMER or MetaCyc_GH7R_5921_MONOMER or MetaCyc_GH7R_7169_MONOMER

64. MNXR62712_i, EC 2.6.1.-
   H(+) + 2-oxoglutarate + an aminated amine donor <-> L-glutamate + a deaminated amine donor  (intracellular)

65. MNXR63001_i
   L-glutamate + N-acetylglutaminylglutamine amide <-> L-glutamine zwitterion + N-acetylglutaminylglutamine  (intracellular)
   Genes: MetaCyc_GH7R_22_MONOMER or MetaCyc_GH7R_2169_MONOMER

66. MNXR63000_i
   H(+) + CoA + H2O + N-acetylglutaminylglutamine <-> acetyl-CoA(4-) + 2 L-glutamine zwitterion  (intracellular)

67. 2-amino-4-ketopentanoate thiolase, EC 2.3.1.-
   CoA + 2-amino-4-oxopentanoic acid zwitterion <-> D-alanine zwitterion + acetyl-CoA(4-)  (intracellular)
   KEGG R00399

68. MNXR58194_i, EC 2.8.3.12
   3 H(+) + acetate + 2-Hydroxyglutaryl-CoA <-> 4 H(+) + acetyl-CoA(4-) + (R)-2-hydroxyglutarate  (intracellular)
   Genes: MetaCyc_GH7R_5141_MONOMER

69. (E)-Glutaconate CoA-transferase, EC 2.8.3.12
   acetate + trans-glutaconyl-CoA <-> acetyl-CoA(4-) + (E)-glutaconate(2-)  (intracellular)
   Genes: MetaCyc_GH7R_5141_MONOMER
   KEGG R03884

70. MNXR63950_i, EC 2.3.1.16, 2.3.1.n11
   CoA + 3-oxo-5,6-dehydrosuberyl-CoA <-> acetyl-CoA(4-) + 2,3-dehydroadipyl-CoA  (intracellular)
   Genes: MetaCyc_GH7R_171_MONOMER

71. MNXR63951_i, EC 4.2.1.17
   H2O + 2,3-dehydroadipyl-CoA <-> 3-hydroxyadipyl-CoA  (intracellular)
   Genes: MetaCyc_GH7R_806_MONOMER or MetaCyc_GH7R_1258_MONOMER or MetaCyc_GH7R_1797_MONOMER or MetaCyc_GH7R_1806_MONOMER or MetaCyc_GH7R_3212_MONOMER or MetaCyc_GH7R_5187_MONOMER or MetaCyc_GH7R_5347_MONOMER or MetaCyc_GH7R_5369_MONOMER or MetaCyc_GH7R_5378_MONOMER or MetaCyc_GH7R_6130_MONOMER or MetaCyc_GH7R_6192_MONOMER or MetaCyc_GH7R_6292_MONOMER or MetaCyc_GH7R_6734_MONOMER

72. MNXR55229_i
   3 H(+) + acetyl-CoA(4-) + 3-hydroxyadipyl-CoA <-> CoA + 2-[(1R,6S)-1,6-dihydroxycyclohexa-2,4-dien-1-yl]acetyl-coA + 2 H2O  (intracellular)
   Genes: MetaCyc_GH7R_806_MONOMER or MetaCyc_GH7R_1258_MONOMER or MetaCyc_GH7R_1797_MONOMER or MetaCyc_GH7R_1806_MONOMER or MetaCyc_GH7R_3212_MONOMER or MetaCyc_GH7R_5187_MONOMER or MetaCyc_GH7R_5347_MONOMER or MetaCyc_GH7R_5369_MONOMER or MetaCyc_GH7R_6130_MONOMER or MetaCyc_GH7R_6192_MONOMER

73. MNXR63213_i, EC 2.3.1.174
   CoA + 3-oxoadipyl-CoA(5-) <-> acetyl-CoA(4-) + succinyl-CoA  (intracellular)
   Genes: MetaCyc_GH7R_1584_MONOMER

74. MNXR62033_i, EC 5.4.99.2
   (R)-methylmalonyl-CoA <-> succinyl-CoA  (intracellular)
   Genes: MetaCyc_GH7R_2322_MONOMER or MetaCyc_GH7R_6484_MONOMER or MetaCyc_GH7R_6485_MONOMER

75. MNXR61625_i
   CoA + 2-oxoglutarate + NAD(+) <-> NADH(2-) + CO(2) + succinyl-CoA  (intracellular)
   Genes: MetaCyc_GH7R_1387_MONOMER

76. MNXR61480_i, EC 1.2.7.3
   CO(2) + 2 reduced ferredoxin + succinyl-CoA <-> CoA + 2 oxidized ferredoxin + 2-oxoglutarate  (intracellular)

77. MNXR19607_i, EC 1.2.4.2
   2 H(+) + a [2-oxoglutarate dehydrogenase E2 protein] N6-lipoyl-L-lysine + 2-oxoglutarate <-> a [2-oxoglutarate dehydrogenase E2 protein] N6-S-succinyldihydrolipoyl-L-lysine + CO(2)  (intracellular)

78. MNXR63852_i, EC 2.3.1.61
   H(+) + a [2-oxoglutarate dehydrogenase E2 protein] N6-dihydrolipoyl-L-lysine + succinyl-CoA <-> CoA + a [2-oxoglutarate dehydrogenase E2 protein] N6-S-succinyldihydrolipoyl-L-lysine  (intracellular)
   Genes: MetaCyc_GH7R_1387_MONOMER

79. MNXR62041_i, EC 2.3.1.111
   H(+) + acyl-CoA + NADPH + (R)-methylmalonyl-CoA <-> CoA + CO(2) + NADP(+) + multi-methyl-branched acyl-CoA (0)  (intracellular)
   Genes: MetaCyc_GH7R_4754_MONOMER

80. MNXR7076_i, EC 4.1.1.68
   H(+) + (3E)-5-oxopent-3-ene-1,2,5-tricarboxylate <-> CO(2) + 2-oxohept-3-enedioate  (intracellular)
   Genes: MetaCyc_GH7R_409_MONOMER or MetaCyc_GH7R_6076_MONOMER

81. MNXR62388_i, EC 2.3.1.180
   a 3-oxo-glutaryl-[acp] methyl ester + CoA + CO(2) <-> a malonyl-[acp] + malonyl-CoA methyl ester  (intracellular)

82. MNXR37931_i
   a cis-Δ3-decenoyl-[acp] + a malonyl-[acp] <-> a 3-oxo-cis-Δ5-dodecenoyl-[acp] + CO(2) + holo-[acyl-carrier protein]  (intracellular)
   Genes: MetaCyc_GH7R_4912_MONOMER

83. MNXR24130_i, EC 1.1.1.100
   H(+) + a 3-oxo-cis-Δ5-dodecenoyl-[acp] + NADPH <-> a 3R-hydroxy cis Δ5-dodecenoyl-[acp] + NADP(+)  (intracellular)
   Genes: MetaCyc_GH7R_2225_MONOMER or MetaCyc_GH7R_5190_MONOMER or MetaCyc_GH7R_7049_MONOMER

84. MNXR24131_i, EC 4.2.1.59
   a trans-Δ3-cis-Δ5-dodecenoyl-[acp] + H2O <-> a 3R-hydroxy cis Δ5-dodecenoyl-[acp]  (intracellular)

85. RXN-14050
   1-pyrroline-3-hydroxy-5-carboxylate + NADP(+) + 2 H2O <-> NADPH + H(+) + 4-hydroxy-L-glutamate: C5H8NO5  (intracellular)
   Genes: MetaCyc_GH7R_1113_MONOMER

86. MNXR64021_i, EC 1.1.1.100
   H(+) + a cis-delta11-3-oxo-C30:1-[acp] + NADPH <-> a cis-delta11-3-hydroxyC30:1-[acp] + NADP(+)  (intracellular)
   Genes: MetaCyc_GH7R_2225_MONOMER or MetaCyc_GH7R_5190_MONOMER or MetaCyc_GH7R_7049_MONOMER

87. MNXR23882_i, EC 1.1.1.100
   H(+) + NADPH + a 3-oxo-palmitoyl-[acp] <-> an (R)-3-hydroxypalmitoyl-[acp] + NADP(+)  (intracellular)
   Genes: MetaCyc_GH7R_2225_MONOMER or MetaCyc_GH7R_5190_MONOMER or MetaCyc_GH7R_7049_MONOMER

88. MNXR20008_i, EC 4.2.1.59
   H2O + a trans hexadecenoyl-[acp] <-> an (R)-3-hydroxypalmitoyl-[acp]  (intracellular)

89. MNXR3146_i, EC 1.1.1.86
   H(+) + (S)-2-hydroxy-2-ethyl-3-oxobutanoate + NADPH <-> (2R,3R)-2,3-dihydroxy-3-methylpentanoate + NADP(+)  (intracellular)
   Genes: MetaCyc_GH7R_6084_MONOMER

90. MNXR64043_i, EC 1.1.1.100
   H(+) + a cis-delta21-3-oxo-C40:1-[acp] + NADPH <-> a cis-delta21-3-hydroxyC40:1-[acp] + NADP(+)  (intracellular)
   Genes: MetaCyc_GH7R_2225_MONOMER or MetaCyc_GH7R_5190_MONOMER or MetaCyc_GH7R_7049_MONOMER

91. MNXR64012_i, EC 1.1.1.100
   H(+) + a cis-delta19-3-oxo-C38:1-[acp] + NADPH <-> a cis-delta19-3-hydroxyC38:1-[acp] + NADP(+)  (intracellular)
   Genes: MetaCyc_GH7R_2225_MONOMER or MetaCyc_GH7R_5190_MONOMER or MetaCyc_GH7R_7049_MONOMER

92. MNXR64031_i, EC 1.1.1.100
   H(+) + a cis,cis-delta13,25-3-oxo-C44:2-[acp] + NADPH <-> a cis,cis-delta13,25-3-hydroxyC44:2-[acp] + NADP(+)  (intracellular)
   Genes: MetaCyc_GH7R_2225_MONOMER or MetaCyc_GH7R_5190_MONOMER or MetaCyc_GH7R_7049_MONOMER

93. MNXR23892_i, EC 1.1.1.100
   H(+) + a 3-oxo-cis-vaccenoyl-[acp] + NADPH <-> a (R)-3-hydroxy-cis-vaccenoyl-[acp] + NADP(+)  (intracellular)
   Genes: MetaCyc_GH7R_2225_MONOMER or MetaCyc_GH7R_5190_MONOMER or MetaCyc_GH7R_7049_MONOMER

94. MNXR23893_i, EC 4.2.1.59
   a (R)-3-hydroxy-cis-vaccenoyl-[acp] <-> a cis-vaccen-2-enoyl-[acp] + H2O  (intracellular)

95. MNXR23894_i
   H(+) + a cis-vaccen-2-enoyl-[acp] + NADPH <-> a cis-vaccenoyl-[acp] + NADP(+)  (intracellular)

96. MNXR37890_i, EC 3.1.2.14
   H(+) + cis-vaccenate + holo-[acyl-carrier protein] <-> a cis-vaccenoyl-[acp] + H2O  (intracellular)
   Genes: MetaCyc_GH7R_2724_MONOMER or MetaCyc_GH7R_4053_MONOMER

97. MNXR20965_i, EC 1.1.1.100
   H(+) + a 3-oxo-cis-Δ7-tetradecenoyl-[acp] + NADPH <-> a 3R-hydroxy cis Δ7-tetradecenoyl-[acp] + NADP(+)  (intracellular)
   Genes: MetaCyc_GH7R_2225_MONOMER or MetaCyc_GH7R_5190_MONOMER or MetaCyc_GH7R_7049_MONOMER

98. MNXR20966_i, EC 4.2.1.59
   a 3R-hydroxy cis Δ7-tetradecenoyl-[acp] <-> a trans-Δ3-cis-Δ7-tetradecenoyl-[acp] + H2O  (intracellular)

99. MNXR20967_i, EC 1.3.1.10
   H(+) + a trans-Δ3-cis-Δ7-tetradecenoyl-[acp] + NADPH <-> a cis-Δ7-tetradecenoyl-[acp] + NADP(+)  (intracellular)

100. MNXR37316_i, EC 2.3.1.41
   a 3-oxo-cis-Δ9-hexadecenoyl-[acp] + CO(2) + holo-[acyl-carrier protein] <-> a cis-Δ7-tetradecenoyl-[acp] + a malonyl-[acp]  (intracellular)
   Genes: MetaCyc_GH7R_1360_MONOMER or MetaCyc_GH7R_2539_MONOMER or MetaCyc_GH7R_4411_MONOMER or MetaCyc_GH7R_4912_MONOMER or MetaCyc_GH7R_4966_MONOMER

101. MNXR37413_i, EC 2.3.1.41
   a 3-oxo-pimelyl-[acp] methyl ester + CO(2) + holo-[acyl-carrier protein] <-> a glutaryl-[acp] methyl ester + a malonyl-[acp]  (intracellular)
   Genes: MetaCyc_GH7R_1362_MONOMER or MetaCyc_GH7R_3178_MONOMER

102. MNXR21508_i, EC 1.3.1.10
   H(+) + an enoylglutaryl-[acp] methyl ester + NADPH <-> a glutaryl-[acp] methyl ester + NADP(+)  (intracellular)

103. MNXR64085_i, EC 1.1.1.100
   H(+) + a cis,cis-delta11,29-3-oxo-C48:2-[acp] + NADPH <-> a cis,cis-delta11,29-3-hydroxy C48:2-[acp] + NADP(+)  (intracellular)
   Genes: MetaCyc_GH7R_2225_MONOMER or MetaCyc_GH7R_5190_MONOMER or MetaCyc_GH7R_7049_MONOMER

104. MNXR32099_i, EC 1.3.1.54
   H(+) + NADPH + precorrin-6A <-> NADP(+) + precorrin-6B  (intracellular)
   Genes: MetaCyc_GH7R_1821_MONOMER

105. MNXR64074_i, EC 1.1.1.100
   H(+) + a cis,cis-delta21,39-3-oxo-C58:2-[acp] + NADPH <-> a cis,cis-delta21,39-3-hydroxyC58:2-[acp] + NADP(+)  (intracellular)
   Genes: MetaCyc_GH7R_2225_MONOMER or MetaCyc_GH7R_5190_MONOMER or MetaCyc_GH7R_7049_MONOMER

106. MNXR64040_i, EC 1.1.1.100
   H(+) + a cis,cis-delta7,19-3-oxo-C38:2-[acp] + NADPH <-> a cis,cis-delta7,19-3-hydroxyC38:2-[acp] + NADP(+)  (intracellular)
   Genes: MetaCyc_GH7R_2225_MONOMER or MetaCyc_GH7R_5190_MONOMER or MetaCyc_GH7R_7049_MONOMER

107. MNXR21510_i, EC 1.1.1.100
   H(+) + a 3-oxo-pimelyl-[acp] methyl ester + NADPH <-> a 3R-hydroxypimelyl-[acp] methyl ester + NADP(+)  (intracellular)
   Genes: MetaCyc_GH7R_2225_MONOMER or MetaCyc_GH7R_5190_MONOMER or MetaCyc_GH7R_7049_MONOMER

108. MNXR21511_i, EC 4.2.1.59
   a 3R-hydroxypimelyl-[acp] methyl ester <-> an enoylpimelyl-[acp] methyl ester + H2O  (intracellular)

109. MNXR21512_i, EC 1.3.1.10
   H(+) + an enoylpimelyl-[acp] methyl ester + NADPH <-> a pimelyl-[acp] methyl ester + NADP(+)  (intracellular)

110. MNXR21513_i, EC 3.1.1.85
   H(+) + a pimelyl-[acp] + methanol <-> a pimelyl-[acp] methyl ester + H2O  (intracellular)

111. MNXR64091_i, EC 1.1.1.100
   H(+) + a cis,cis-delta19,31-3-oxo-C50:2-[acp] + NADPH <-> a cis,cis-delta19,31-3-hydroxyC50:2-[acp] + NADP(+)  (intracellular)
   Genes: MetaCyc_GH7R_2225_MONOMER or MetaCyc_GH7R_5190_MONOMER or MetaCyc_GH7R_7049_MONOMER

112. MNXR24442_i, EC 1.1.1.100
   NADPH + a 3-oxo-behenoyl-[acp] <-> NADP(+) + a (R)-3-hydroxybehenoyl-[acp]  (intracellular)
   Genes: MetaCyc_GH7R_2225_MONOMER or MetaCyc_GH7R_5190_MONOMER or MetaCyc_GH7R_7049_MONOMER

113. MNXR64024_i, EC 1.1.1.100
   H(+) + a cis,cis-delta5,23-3-oxo-C42:2-[acp] + NADPH <-> a cis,cis-delta5,23-3-hydroxyC42:2-[acp] + NADP(+)  (intracellular)
   Genes: MetaCyc_GH7R_2225_MONOMER or MetaCyc_GH7R_5190_MONOMER or MetaCyc_GH7R_7049_MONOMER

114. MNXR64017_i, EC 1.1.1.100
   H(+) + a cis,cis-delta15,33-3-oxo-C52:2-[acp] + NADPH <-> a cis,cis-delta15,33-3-hydroxy C52:2-[acp] + NADP(+)  (intracellular)
   Genes: MetaCyc_GH7R_2225_MONOMER or MetaCyc_GH7R_5190_MONOMER or MetaCyc_GH7R_7049_MONOMER

115. squalene synthase, EC 2.5.1.21
   H(+) + 2 Farnesyl diphosphate + NADPH <-> 2 diphosphate(3-) + squalene + NADP(+)  (intracellular)
   Genes: MetaCyc_GH7R_3860_MONOMER
   KEGG R06223

116. MNXR23932_i, EC 1.1.1.100
   H(+) + a 3-oxo-stearoyl-[acp] + NADPH <-> a (R)-3-hydroxystearoyl-[acp] + NADP(+)  (intracellular)
   Genes: MetaCyc_GH7R_2225_MONOMER or MetaCyc_GH7R_5190_MONOMER or MetaCyc_GH7R_7049_MONOMER

117. MNXR23933_i, EC 4.2.1.59
   a trans-octadec-2-enoyl-[acp] + H2O <-> a (R)-3-hydroxystearoyl-[acp]  (intracellular)

118. MNXR64080_i, EC 1.1.1.100
   H(+) + a cis-delta5-3-oxo-C24:1-[acp] + NADPH <-> a cis-delta5-3-hydroxyC24:1-[acp] + NADP(+)  (intracellular)
   Genes: MetaCyc_GH7R_2225_MONOMER or MetaCyc_GH7R_5190_MONOMER or MetaCyc_GH7R_7049_MONOMER

119. MNXR64056_i, EC 1.1.1.100
   H(+) + a cis,cis-delta7,25-3-oxo-C44:2-[acp] + NADPH <-> a cis,cis-delta7,25-3-hydroxyC44:2-[acp] + NADP(+)  (intracellular)
   Genes: MetaCyc_GH7R_2225_MONOMER or MetaCyc_GH7R_5190_MONOMER or MetaCyc_GH7R_7049_MONOMER

120. Ferredoxin:NADP+ oxidoreductase, EC 1.18.1.2
   H(+) + 2 reduced ferredoxin + NADP(+) <-> 2 oxidized ferredoxin + NADPH  (intracellular)
   Genes: MetaCyc_GH7R_21_MONOMER
   KEGG R01195

121. MNXR62742_i, EC 1.1.1.100
   H(+) + NADPH + a 3-oxo-docosapentaenoyl [acp] <-> NADP(+) + 3R-hydroxy-docosapentaenoyl [acp]  (intracellular)
   Genes: MetaCyc_GH7R_2225_MONOMER or MetaCyc_GH7R_5190_MONOMER or MetaCyc_GH7R_7049_MONOMER

122. MNXR37828_i, EC 1.14.13.-
   3 H(+) + NADP(+) + divinyl protochlorophyllide a <-> NADPH + 131-oxo-magnesium-protoporphyrin IX 13-monomethyl ester  (intracellular)

123. MNXR37827_i, EC 1.14.13.-
   3 H(+) + NADP(+) + 131-oxo-magnesium-protoporphyrin IX 13-monomethyl ester <-> NADPH + 131-hydroxy-magnesium-protoporphyrin IX 13-monomethyl ester  (intracellular)

124. MNXR52397_i, EC 1.14.13.-
   H2O + NADPH + magnesium-protoporphyrin IX 13-monomethyl ester <-> 3 H(+) + NADP(+) + 131-hydroxy-magnesium-protoporphyrin IX 13-monomethyl ester  (intracellular)

125. MNXR64037_i, EC 1.1.1.100
   H(+) + a cis,cis-delta9,21-3-oxo-C40:2-[acp] + NADPH <-> a cis,cis-delta9,21-3-hydroxyC40:2-[acp] + NADP(+)  (intracellular)
   Genes: MetaCyc_GH7R_2225_MONOMER or MetaCyc_GH7R_5190_MONOMER or MetaCyc_GH7R_7049_MONOMER

126. MNXR20356_i, EC 1.18.1.2
   H(+) + an oxidized flavodoxin + NADPH <-> a reduced flavodoxin + NADP(+)  (intracellular)
   Genes: MetaCyc_GH7R_21_MONOMER

127. MNXR49917_i, EC 1.97.1.4
   S-adenosyl-L-methionine + a reduced flavodoxin + a [formate C acetyltransferase]-glycine <-> a [formate C acetyltransferase]-glycin -2-yl radical + a flavodoxin semiquinone + 5'-deoxyadenosine + L-methionine zwitterion  (intracellular)
   Genes: MetaCyc_GH7R_2462_MONOMER

128. MNXR49860_i, EC 2.8.1.-
   H(+) + S-adenosyl-L-homocysteine + 5'-deoxyadenosine + L-methionine zwitterion + an unsulfurated sulfur acceptor + 2-methylthio-N-6-isopentyl adenosine-37 tRNA <-> 2 S-adenosyl-L-methionine + N-6-isopentyl adenosine-37 tRNA + S-sulfanyl-[acceptor]  (intracellular)
   Genes: MetaCyc_GH7R_1481_MONOMER

129. MNXR49618_i
   an L-cysteine desulfurase + S-sulfanyl-[acceptor] <-> an [L-cysteine desulfurase]-S-sulfanyl-L-cysteine + a sulfur acceptor  (intracellular)
   Genes: MetaCyc_GH7R_140_MONOMER or MetaCyc_GH7R_4125_MONOMER

130. MNXR22265_i
   AMP + an L-cysteine desulfurase + a thiocarboxy-adenylated-[ThiS-Protein] <-> an [L-cysteine desulfurase]-S-sulfanyl-L-cysteine + a carboxy-adenylated-[ThiS sulfur-carrier protein]  (intracellular)

131. MNXR22178_i, EC 2.8.1.11
   a carboxy-adenylated small subunit of molybdopterin synthase + an [L-cysteine desulfurase]-S-sulfanyl-L-cysteine <-> a thiocarboxylated small subunit of molybdopterin synthase + AMP + an L-cysteine desulfurase  (intracellular)

132. MNXR63500_i, EC 2.8.1.12
   2 a small subunit of molybdopterin synthase + molybdopterin(3-) <-> 2 a thiocarboxylated small subunit of molybdopterin synthase + precursor Z + H2O  (intracellular)
   Genes: MetaCyc_GH7R_484_MONOMER

133. MNXR9544_i, EC 4.1.99.18
   diphosphate(3-) + precursor Z <-> GTP  (intracellular)
   Genes: MetaCyc_GH7R_482_MONOMER

134. MNXR24160_i, EC 2.8.1.7
   L-cysteine zwitterion + an L-cysteine desulfurase <-> L-alanine zwitterion + an [L-cysteine desulfurase]-S-sulfanyl-L-cysteine  (intracellular)
   Genes: MetaCyc_GH7R_140_MONOMER or MetaCyc_GH7R_4125_MONOMER

135. MNXR49832_i, EC 2.8.1.7
   L-cysteine zwitterion + a [ThiI sulfur-carrier protein]-L-cysteine <-> a [ThiI sulfur-carrier protein]-S-sulfanylcysteine + L-alanine zwitterion  (intracellular)
   Genes: MetaCyc_GH7R_140_MONOMER or MetaCyc_GH7R_4125_MONOMER

136. MNXR24016_i
   a ThiI sulfur-carrier protein + AMP + a thiocarboxy-adenylated-[ThiS-Protein] <-> a [ThiI sulfur-carrier protein]-S-sulfanylcysteine + a carboxy-adenylated-[ThiS sulfur-carrier protein]  (intracellular)

137. MNXR62633_i, EC 2.8.1.7
   H(+) + L-cysteine zwitterion + a sulfur acceptor <-> L-alanine zwitterion + S-sulfanyl-[acceptor]  (intracellular)
   Genes: MetaCyc_GH7R_140_MONOMER or MetaCyc_GH7R_4125_MONOMER

138. MNXR49040_i, EC 2.8.1.6
   H(+) + biotin + 2 5'-deoxyadenosine + 2 L-methionine zwitterion + an unsulfurated sulfur acceptor <-> dethiobiotin(1-) + 2 S-adenosyl-L-methionine + S-sulfanyl-[acceptor]  (intracellular)
   Genes: MetaCyc_GH7R_5800_MONOMER

139. S-adenosyl-L-methionine:(E)-prop-1-ene-1,2,3-tricarboxylate 2'-O-methyltransferase, EC 2.1.1.144
   trans-aconitate(3-) + S-adenosyl-L-methionine <-> S-adenosyl-L-homocysteine + (2E)-3-(methoxycarbonyl)pent-2-enedioate(2-)  (intracellular)
   Genes: MetaCyc_GH7R_1333_MONOMER
   KEGG R05763

140. MNXR61903_i, EC 2.1.1.80
   S-adenosyl-L-methionine + peptidyl-glutamate <-> a protein-L-glutamate--O5-methyl-ester + S-adenosyl-L-homocysteine  (intracellular)
   Genes: MetaCyc_GH7R_4683_MONOMER or MetaCyc_GH7R_2365_MONOMER